A KEGG organism pathway
Organism: Yersinia hibernica LC20 (Prokaryotes > Bacteria > Enterobacteria > Yersinia)
The steps and any description are KEGG's general ones. This genome's genes are matched to them by orthology.
Only part of this genome's gene assignments is listed here.

Genes
LC20_01575: inverse autotransporter beta-barrel domain-containing protein [K13735]
LC20_02588: hypothetical protein [K13735]
LC20_03233: inverse autotransporter beta-barrel domain-containing protein [K13735]
LC20_06202: hypothetical protein [K13735]

The pathway described above: Yersinia infection - Yersinia hibernica LC20
KEGG pathway yel05135
Class: Human Diseases > Infectious disease: bacterial
